Histidine metabolism in Legionella micdadei
Subsystem of 451.12 (emmamglass/PATHGENN), a genome-scale metabolic model of Legionella micdadei. It holds 17 reactions and 18 genes.
The model file names no subsystems; reactions are grouped by the subsystem or pathway that their identifiers have in BiGG, VMH, KEGG or MetaCyc, so a group may be only a fragment of its pathway.
The model names genes by KEGG entries, such as tmc:LMI_1747. These are probably homologs, not this organism's own genes.

- 4-Imidazolone-5-propanoate <=> H2O + Urocanate in the cytosol. 4,5-Dihydro-4-oxo-5-imidazolepropanoate hydro-lyase (EC 4.2.1.49), encoded by tmc:LMI_1747.
- H2O + 4-Imidazolone-5-propanoate => N-Formimino-L-glutamate in the cytosol. 4-imidazolone-5-propanoate amidohydrolase (EC 3.5.2.7), encoded by tmc:LMI_2448.
- H2O + N-Formimino-L-glutamate <=> NH3 + N-Formyl-L-glutamate in the cytosol. N-Formimino-L-glutamate iminohydrolase (EC 3.5.3.13), encoded by tmc:LMI_0467.
- N-Formyl-L-glutamate + H2O <=> L-Glutamate + Formate in the cytosol. N-Formyl-L-glutamate amidohydrolase (EC 3.5.1.68), encoded by tmc:LMI_0466.
- L-Glutamate + imidazole acetol-phosphate <=> 2-Oxoglutarate + L-histidinol-phosphate in the cytosol. 5-Amino-2-oxopentanoate:2-oxoglutarate aminotransferase (EC 2.6.1.9), encoded by tmc:LMI_2325 or tmc:LMI_1939.
- L-histidinol-phosphate + H2O => L-Histidinol + Phosphate in the cytosol. HISTIDPHOS-RXN (EC 3.1.3.15), encoded by tmc:LMI_1940.
- NAD + L-Histidinol <=> NADH + H+ + L-Histidinal in the cytosol. Histidinol dehydrogenase (EC 1.1.1.23), encoded by tmc:LMI_1938.
- L-Histidinal + H2O + NAD <=> NADH + 2 H+ + L-Histidine in the cytosol. Histidinal dehydrogenase (EC 1.1.1.23), encoded by tmc:LMI_1938.
- L-Histidine => Urocanate + NH3 in the cytosol. L-Histidine Ammonia-Lyase (Urocanate-Forming) (EC 4.3.1.3), encoded by tmc:LMI_1746 or tmc:LMI_1784.
- 3 S-Adenosyl-L-methionine + L-Histidine <=> Hercynine + 3 S-Adenosyl-homocysteine + 3 H+ in the cytosol. S-adenosyl-L-methionine:L-histidine Nalpha-methyltransferase (EC 2.1.1.44), encoded by scl:sce7073 or llg:44548918_01364.
- Imidazole acetaldehyde + H2O + NAD <=> 4-Imidazoleacetate + NADH + 2 H+ in the cytosol. Imidazole acetaldehyde:NAD+ oxidoreductase (EC 1.2.1.3), encoded by tmc:LMI_1553.
- ATP + PRPP => PPi + H+ + Phosphoribosyl-ATP in the cytosol. Phosphoribosyladenosine Triphosphate:Pyrophosphate Phosphoribosyltransferase (EC 2.4.2.17), encoded by tmc:LMI_1937.
- Phosphoribosyl-ATP + H2O => Phosphoribosyl-AMP + PPi + 2 H+ in the cytosol. Phosphoribosyl-Atp Pyrophosphatase (EC 3.6.1.31), encoded by tmc:LMI_1944.
- H2O + Phosphoribosyl-AMP <=> phosphoribosylformiminoaicar-phosphate in the cytosol. 1-(5-phospho-D-ribosyl)-AMP 1,6-hydrolase (EC 3.5.4.19), encoded by tmc:LMI_1944.
- phosphoribosylformiminoaicar-phosphate <=> phosphoribulosylformimino-AICAR-phosphate in the cytosol. 1-(5-Phosphoribosyl)-5-[(5-Phosphoribosylamino)Methylideneamino]Imidazole-4-Carboxamide Ketol-Isomerase (EC 5.3.1.16), encoded by tmc:LMI_1942.
- phosphoribulosylformimino-AICAR-phosphate + L-Glutamine => D-erythro-imidazol-glycerol-phosphate + AICAR + L-Glutamate + H+ in the cytosol. GLUTAMIDOTRANS-RXN (EC 2.4.2.-, 4.1.3.-, 4.3.2.10), encoded by tmc:LMI_1941 or tmc:LMI_1943.
- D-erythro-imidazol-glycerol-phosphate => imidazole acetol-phosphate + H2O in the cytosol. D-erythro-1-(Imidazol-4-yl)glycerol 3-phosphate hydro-lyase (EC 4.2.1.19), encoded by tmc:LMI_1940.

Genes: tmc:LMI_1746, tmc:LMI_1784, tmc:LMI_1941, tmc:LMI_1943, tmc:LMI_1940, tmc:LMI_1747, scl:sce7073, llg:44548918_01364, tmc:LMI_1942, tmc:LMI_2448, tmc:LMI_2325, tmc:LMI_1939, tmc:LMI_0466, tmc:LMI_1938, tmc:LMI_0467, tmc:LMI_1553, tmc:LMI_1944, tmc:LMI_1937